One subsystem of pfal_PDHapi_KO (Chenmengpin/computational-biology), a genome-scale metabolic model of Plasmodium falciparum 3D7: 4 reactions and 1 gene.

reaction | equation | compartment | EC | gene rule | PMID
hexokinase(D-glucose:ATP) | ATP + D-Glucose → ADP + D-Glucose6-phosphate + H+ | cytosol | 2.7.1.1, 2.7.1.2 | HK | -
hexokinase(D-glucosamine:ATP) | ATP + D-Glucosamine → ADP + D-Glucosamine6-phosphate + H+ | cytosol | 2.7.1.1, 2.7.1.8 | HK | -
hexokinase(D-mannose:ATP) | ATP + D-Mannose → ADP + H+ + D-Mannose6-phosphate | cytosol | 2.7.1.1, 2.7.1.7 | HK | -
hexokinase(D-fructose:ATP) | ATP + D-Fructose → ADP + D-Fructose6-phosphate + H+ | cytosol | 2.7.1.1, 2.7.1.4 | HK | -

Subsystem: Aminosugar Metabolism;Glycolysis;Mannose and Fructose metabolism